Glyoxylate and dicarboxylate metabolism in Enterococcus faecium Aus0004
Subsystem of AGORA2 Enterococcus faecium Aus0004, a genome-scale metabolic model of Enterococcus faecium Aus0004, version 2.01. It holds 6 reactions and 8 genes.

1. Formamide hydro-lyase (FORAHL)
   Formamide <-> hydrogen cyanide + H2O  (cytosol)
   Genes: EFAU004_RS12765

2. Glycoaldehyde:CO2 ligase (GCALDL), EC 4.1.1.40
   CO2 + glycolaldehyde -> H+ + 3-hydroxypyruvate  (cytosol)
   Genes: EFAU004_RS08895 or WP_002296337.1

3. lacaldehyde reductase (S-propane-1,2-diol forming) (LCARS), EC 1.1.1.77
   H+ + (S)-lactaldehyde + NADH <-> (S)-propane-1,2-diol + NAD+  (cytosol)
   Genes: (WP_002294171.1 or EFAU004_RS01235) or (WP_002294171.1 or EFAU004_RS01235)

4. Phosphoglycolate Phosphatase (PGLYCP), EC 3.1.3.18
   2-phosphonatoglycolate(3-) + H2O -> glycolate + phosphate  (cytosol)
   Genes: E6A31_RS07365 [WP_002295196.1]

5. tartronate semialdehyde reductase irreversible (TRSAR)
   2-Hydroxy-3-oxopropanoate + H+ + NADH -> D-glycerate + NAD+  (cytosol)
   Genes: (E6A31_RS04250 [WP_002287606.1] or EFAU004_RS06685) or (EFAU004_RS06685 or E6A31_RS04250 [WP_002287606.1])

6. tartronate semialdehyde reductase, NADP (TRSARry), EC 1.1.1.60
   2-Hydroxy-3-oxopropanoate + H+ + NADPH <-> D-glycerate + NADP+  (cytosol)
   Genes: (EFAU004_RS06685 or E6A31_RS04250 [WP_002287606.1]) or (EFAU004_RS06685 or E6A31_RS04250 [WP_002287606.1])

Genes: EFAU004_RS12765, EFAU004_RS08895, WP_002296337.1, WP_002294171.1, EFAU004_RS01235, E6A31_RS07365, E6A31_RS04250, EFAU004_RS06685